TBepi2754_SEED_model (joshamilton/Hamilton_acI_2017): Glycerophospholipid metabolism
Organism: an organism or community that the file does not name
4 reactions and 2 genes.
The model file names no subsystems; reactions are grouped by the subsystem or pathway that their identifiers have in BiGG, VMH, KEGG or MetaCyc, so a group may be only a fragment of its pathway.

1. sn-Glycero-3-phosphoethanolamine glycerophosphohydrolase (rxn01073_c0), EC 3.1.4.2
   H2O + Glycerophosphoethanolamine → Aminoethanol + Glycerol-3-phosphate  (cytosol_0)
   Genes: TBepi2754_CDS_2487

2. sn-Glycerol-3-phosphate:NADP+ 2-oxidoreductase (rxn00612_c0), EC 1.1.1.261
   NADP + Glycerol-3-phosphate ⇌ H+ + Glycerone-phosphate + NADPH  (cytosol_0)
   Genes: TBepi2754_CDS_2478

3. sn-Glycerol-3-phosphate:NAD+ 2-oxidoreductase (rxn00611_c0), EC 1.1.1.8
   Glycerol-3-phosphate + NAD ⇌ H+ + NADH + Glycerone-phosphate  (cytosol_0)
   Genes: TBepi2754_CDS_2478

4. sn-Glycero-3-phosphocholine glycerophosphohydrolase (rxn00758_c0), EC 3.1.4.2
   Glycerophosphocholine + H2O → Glycerol-3-phosphate + Choline  (cytosol_0)
   Genes: TBepi2754_CDS_2487